Cardiolipin Biosynthesis CL(i-13:0/i-24:0/i-24:0/i-21:0) (SMP0060827, PW061777)

Organism: Homo sapiens
Category: Disease

Summary:
Cardiolipin (CL) is an important component of the inner mitochondrial membrane where it constitutes about 20% of the total lipid composition. It is essential for the optimal function of numerous enzymes that are involved in mitochondrial energy metabolism. (Wikipedia) Cardiolipin biosynthesis occurs mainly in the mitochondria, but there also exists an alternative synthesis route for CDP-diacylglycerol that takes place in the endoplasmic reticulum. This second route may supplement this pathway. All membrane-localized enzymes are coloured dark green in the image. First, dihydroxyacetone phosphate (or glycerone phosphate) from glycolysis is used by the cytosolic enzyme glycerol-3-phosphate dehydrogenase [NAD(+)] to synthesize sn-glycerol 3-phosphate. Second, the mitochondrial outer membrane enzyme glycerol-3-phosphate acyltransferase esterifies an acyl-group to the sn-1 position of sn-glycerol 3-phosphate to form 1-acyl-sn-glycerol 3-phosphate (lysophosphatidic acid or LPA). Third, the enzyme 1-acyl-sn-glycerol-3-phosphate acyltransferase converts LPA into phosphatidic acid (PA or 1,2-diacyl-sn-glycerol 3-phosphate) by esterifying an acyl-group to the sn-2 position of the glycerol backbone. PA is then transferred to the inner mitochondrial membrane to continue cardiolipin synthesis. Fourth, magnesium-dependent phosphatidate cytidylyltransferase catalyzes the conversion of PA into CDP-diacylglycerol. Fifth, CDP-diacylglycerol--glycerol-3-phosphate 3-phosphatidyltransferase synthesizes phosphatidylglycerophosphate (PGP). Sixth, phosphatidylglycerophosphatase and protein-tyrosine phosphatase dephosphorylates PGP to form phosphatidylglycerol (PG). Last, cardiolipin synthase catalyzes the synthesis of cardiolipin by transferring a phosphatidyl group from a second CDP-diacylglycerol to PG. It requires a divalent metal cation cofactor. Newly synthesized cardiolipins undergo remodeling, a process carried out by the enzyme tafazzin. A mutated tafazzin gene disrupts this post-synthetic remodeling and causes Barth syndrome (BTHS), an X-linked human disease (PMID: 16973164). BTHS patients seem to lack acyl specificity and consequently, many potential cardiolipin species can exist (PMID: 16226238).

Reactions and transport:
1. NADH + Dihydroxyacetone phosphate + Hydrogen Ion => NAD + Glycerol 3-phosphate; enzyme: Glycerol-3-phosphate dehydrogenase [NAD(+)], cytoplasmic (GPD1)
2. Isotridecanoyl-CoA + Glycerol 3-phosphate => Coenzyme A + LPA(i-13:0/0:0); enzyme: Glycerol-3-phosphate acyltransferase 1, mitochondrial (GPAM)
3. Isotetracosanoyl-CoA + LPA(i-13:0/0:0) => Coenzyme A + PA(i-13:0/i-24:0); enzyme: 1-acyl-sn-glycerol-3-phosphate acyltransferase epsilon (AGPAT5)
4. Cytidine triphosphate + PA(i-13:0/i-24:0) => CDP-DG(i-13:0/i-24:0) + Pyrophosphate; enzyme: Phosphatidate cytidylyltransferase 2 (CDS2); EC 2.7.7.41
5. CDP-DG(i-13:0/i-24:0) + Glycerol 3-phosphate => Cytidine monophosphate + PGP(i-13:0/i-24:0); enzyme: CDP-diacylglycerol--glycerol-3-phosphate 3-phosphatidyltransferase, mitochondrial (PGS1); EC 2.7.8.5
6. Water + PGP(i-13:0/i-24:0) => PG(i-13:0/i-24:0) + Phosphate; enzyme: Phosphatidylglycerophosphatase and protein-tyrosine phosphatase 1 (PTPMT1)
7. CDP-DG(i-24:0/i-21:0) + PG(i-13:0/i-24:0) => Cytidine monophosphate + CL(i-13:0/i-24:0/i-24:0/i-21:0); enzyme: Cardiolipin synthase (CRLS1)

Linked pathways:
Glycolysis via Dihydroxyacetone phosphate

Proteins:
Phosphatidate cytidylyltransferase 2 (CDS2, O95674); Cardiolipin synthase (CRLS1, Q9UJA2); CDP-diacylglycerol--glycerol-3-phosphate 3-phosphatidyltransferase, mitochondrial (PGS1, Q32NB8); Glycerol-3-phosphate acyltransferase 1, mitochondrial (GPAM, Q9HCL2); Glycerol-3-phosphate dehydrogenase [NAD(+)], cytoplasmic (GPD1, P21695); Phosphatidylglycerophosphatase and protein-tyrosine phosphatase 1 (PTPMT1, Q8WUK0); 1-acyl-sn-glycerol-3-phosphate acyltransferase epsilon (AGPAT5, Q9NUQ2)

Metabolites:
CDP-DG(i-13:0/i-24:0); CDP-DG(i-24:0/i-21:0); CL(i-13:0/i-24:0/i-24:0/i-21:0); Coenzyme A; Cytidine monophosphate; Cytidine triphosphate; Dihydroxyacetone phosphate; Glycerol 3-phosphate; Hydrogen Ion; Isotetracosanoyl-CoA; Isotridecanoyl-CoA; LPA(i-13:0/0:0); NAD; NADH; PA(i-13:0/i-24:0); PG(i-13:0/i-24:0); PGP(i-13:0/i-24:0); Phosphate; Pyrophosphate; Water

References:
PMID 16678169, PMID 21173190, PMID 22409430, PMID 18238778, PMID 16460752, PMID 24549054, PMID 7772607, PMID 14702039, PMID 17974005